streptorubin B biosynthesis in an organism or community that the file does not name
Subsystem of C_symbiosum (DriesClose/Validation-PaRMMoSaHN), a genome-scale metabolic model of an organism or community that the file does not name. It holds 58 reactions and 10 genes.

- H+ + NADH + (2E)-Dodecenoyl-[acp] => NAD + Dodecanoyl-ACP in the cytosol. Dodecanoyl-[acyl-carrier protein]:malonyl-CoA C-acyltransferase(decarboxylating, oxoacyl- and enoyl-reducing) (EC 1.3.1.9), encoded by NOEMGP_04060 or NOEMGP_09950 or NOEMGP_10575 or NOEMGP_11080 or NOEMGP_14425 or NOEMGP_14435.
- H+ + Dodecanoyl-ACP + Malonyl-acyl-carrierprotein- => CO2 + 3-oxotetradecanoyl-acp + ACP in the cytosol. dodecanoyl-[acyl-carrier-protein]:malonyl-[acyl-carrier-protein] C-acyltransferase (decarboxylating) (EC 2.3.1.179, 2.3.1.41), encoded by NOEMGP_04060 or NOEMGP_04080 or NOEMGP_09950 or NOEMGP_10575 or NOEMGP_11080 or NOEMGP_14415 or NOEMGP_14435 or NOEMGP_14440.
- NADP + HMA <=> H+ + NADPH + 3-oxotetradecanoyl-acp in the cytosol. (3R)-3-Hydroxytetradecanoyl-[acyl-carrier-protein]:NADP+ oxidoreductase (EC 2.3.1.85, 2.3.1.86), encoded by NOEMGP_04060 or NOEMGP_09950 or NOEMGP_10575 or NOEMGP_11080 or NOEMGP_14435.
- Acetyl-CoA + ACP <=> CoA + Acetyl-ACP in the cytosol. acetyl-CoA:[acyl-carrier-protein] S-acetyltransferase (EC 2.3.1.180), encoded by NOEMGP_04060 or NOEMGP_04080 or NOEMGP_09950 or NOEMGP_10575 or NOEMGP_11080 or NOEMGP_14415 or NOEMGP_14435.
- H+ + Malonyl-acyl-carrierprotein- + Acetyl-ACP => CO2 + Acetoacetyl-ACP + ACP in the cytosol. Acyl-[acyl-carrier-protein]:malonyl-[acyl-carrier-protein] C-acyltransferase (decarboxylating) (EC 2.3.1.179, 2.3.1.41), encoded by NOEMGP_04060 or NOEMGP_04080 or NOEMGP_09950 or NOEMGP_10575 or NOEMGP_11080 or NOEMGP_14415 or NOEMGP_14435 or NOEMGP_14440.
- NADP + (R)-3-Hydroxybutanoyl-[acyl-carrier protein] <=> H+ + NADPH + Acetoacetyl-ACP in the cytosol. (3R)-3-Hydroxybutanoyl-[acyl-carrier protein]:NADP+ oxidoreductase (EC 2.3.1.85, 2.3.1.86), encoded by NOEMGP_04060 or NOEMGP_09950 or NOEMGP_10575 or NOEMGP_11080 or NOEMGP_14435.
- (R)-3-Hydroxybutanoyl-[acyl-carrier protein] => H2O + But-2-enoyl-[acyl-carrier protein] in the cytosol. (3R)-3-Hydroxybutanoyl-[acyl-carrier-protein] hydro-lyase (EC 4.2.1.59, 4.2.1.58, 4.2.1.60, 4.2.1.61), encoded by NOEMGP_14450.
- H+ + NADH + But-2-enoyl-[acyl-carrier protein] => NAD + Butyryl-ACP in the cytosol. Butyryl-[acyl-carrier protein]:malonyl-CoA C-acyltransferase(decarboxylating, oxoacyl- and enoyl-reducing) (EC 1.3.1.9), encoded by NOEMGP_04060 or NOEMGP_09950 or NOEMGP_10575 or NOEMGP_11080 or NOEMGP_14425 or NOEMGP_14435.
- H+ + Butyryl-ACP + Malonyl-acyl-carrierprotein- => CO2 + 3-Oxohexanoyl-[acp] + ACP in the cytosol. butyryl-[acyl-carrier protein]:malonyl-[acyl-carrier-protein] C-acyltransferase (decarboxylating) (EC 2.3.1.179, 2.3.1.41), encoded by NOEMGP_04060 or NOEMGP_04080 or NOEMGP_09950 or NOEMGP_10575 or NOEMGP_11080 or NOEMGP_14415 or NOEMGP_14435 or NOEMGP_14440.
- NADP + D-3-Hydroxyhexanoyl-[acp] <=> H+ + NADPH + 3-Oxohexanoyl-[acp] in the cytosol. (3R)-3-Hydroxyhexanoyl-[acyl-carrier-protein]:NADP+ oxidoreductase (EC 2.3.1.85, 2.3.1.86), encoded by NOEMGP_04060 or NOEMGP_09950 or NOEMGP_10575 or NOEMGP_11080 or NOEMGP_14435.
- (R)-3-Hydroxyacyl-[acyl-carrier protein] <=> H2O + But-2-enoyl-[acyl-carrier protein] in the cytosol. 3-hydroxyacyl-[acyl-carrier-protein] dehydratase (n-C4:0) (EC 4.2.1.59, 4.2.1.58, 4.2.1.60, 4.2.1.61), encoded by NOEMGP_14450.
- D-3-Hydroxyhexanoyl-[acp] <=> H2O + (2E)-Hexenoyl-[acp] in the cytosol. (3R)-3-Hydroxybutanoyl-[acyl-carrier-protein] hydro-lyase (EC 2.3.1.85, 2.3.1.86), encoded by NOEMGP_04060 or NOEMGP_09950 or NOEMGP_10575 or NOEMGP_11080 or NOEMGP_14435 or NOEMGP_14450.
- H+ + NADH + (2E)-Hexenoyl-[acp] => NAD + Hexanoyl-ACP in the cytosol. Hexanoyl-[acyl-carrier protein]:malonyl-CoA C-acyltransferase(decarboxylating, oxoacyl- and enoyl-reducing) (EC 1.3.1.9), encoded by NOEMGP_04060 or NOEMGP_09950 or NOEMGP_10575 or NOEMGP_11080 or NOEMGP_14425 or NOEMGP_14435.
- H+ + Hexanoyl-ACP + Malonyl-acyl-carrierprotein- => CO2 + 3-oxooctanoyl-acp + ACP in the cytosol. hexanoyl-[acyl-carrier protein]:malonyl-[acyl-carrier-protein] C-acyltransferase (decarboxylating) (EC 2.3.1.179, 2.3.1.41), encoded by NOEMGP_04060 or NOEMGP_04080 or NOEMGP_09950 or NOEMGP_10575 or NOEMGP_11080 or NOEMGP_14415 or NOEMGP_14435 or NOEMGP_14440.
- NADP + (R)-3-Hydroxyoctanoyl-[acyl-carrier protein] <=> H+ + NADPH + 3-oxooctanoyl-acp in the cytosol. (3R)-3-Hydroxyoctanoyl-[acyl-carrier-protein]:NADP+ oxidoreductase (EC 2.3.1.85, 2.3.1.86), encoded by NOEMGP_04060 or NOEMGP_09950 or NOEMGP_10575 or NOEMGP_11080 or NOEMGP_14435.
- R-3-hydroxypalmitoyl-acyl-carrierprotein- <=> H2O + (2E)-Hexadecenoyl-[acp] in the cytosol. (3R)-3-Hydroxypalmitoyl-[acyl-carrier-protein] hydro-lyase (EC 2.3.1.85, 2.3.1.86), encoded by NOEMGP_04060 or NOEMGP_09950 or NOEMGP_10575 or NOEMGP_11080 or NOEMGP_14435 or NOEMGP_14450.
- H+ + NADH + (2E)-Hexadecenoyl-[acp] => NAD + hexadecanoyl-acp in the cytosol. Hexadecanoyl-[acyl-carrier protein]:malonyl-CoA C-acyltransferase(decarboxylating, oxoacyl- and enoyl-reducing) (EC 1.3.1.9), encoded by NOEMGP_04060 or NOEMGP_09950 or NOEMGP_10575 or NOEMGP_11080 or NOEMGP_14425 or NOEMGP_14435.
- H+ + NADH + (2E)-Hexadecenoyl-[acp] => NAD + Palmitoyl-ACP in the cytosol. trans hexadecenoyl-[acp] reductase (EC 1.3.1.9), encoded by NOEMGP_14425.
- H+ + Malonyl-acyl-carrierprotein- + Palmitoyl-ACP => CO2 + ACP + 3-Oxooctadecanoyl-[acyl-carrier protein] in the cytosol. 3-oxoacyl-[acyl-carrier-protein] synthase (n-C18:0) (EC 2.3.1.179, 2.3.1.41), encoded by NOEMGP_14440.
- H+ + NADPH + 3-Oxooctadecanoyl-[acyl-carrier protein] <=> NADP + R-3-Hydroxyoctadecanoyl-acyl-carrierprotein- in the cytosol. 3-oxoacyl-[acyl-carrier-protein] reductase (n-C18:0) (EC 1.1.1.100), encoded by NOEMGP_04060.
- R-3-Hydroxyoctadecanoyl-acyl-carrierprotein- => H2O + trans-octadec-2-enoyl-[acyl-carrier protein] in the cytosol. 3-hydroxyacyl-[acyl-carrier-protein] dehydratase (n-C18:0) (EC 4.2.1.59, 4.2.1.58, 4.2.1.60, 4.2.1.61), encoded by NOEMGP_14450.
- (R)-3-Hydroxyoctanoyl-[acyl-carrier protein] => H2O + (2E)-Octenoyl-[acp] in the cytosol. (3R)-3-Hydroxybutanoyl-[acyl-carrier-protein] hydro-lyase (EC 2.3.1.85, 2.3.1.86), encoded by NOEMGP_04060 or NOEMGP_09950 or NOEMGP_10575 or NOEMGP_11080 or NOEMGP_14435 or NOEMGP_14450.
- H+ + NADH + (2E)-Octenoyl-[acp] => NAD + Octanoyl-ACP in the cytosol. Octanoyl-[acyl-carrier protein]:malonyl-CoA C-acyltransferase(decarboxylating, oxoacyl- and enoyl-reducing) (EC 1.3.1.9), encoded by NOEMGP_04060 or NOEMGP_09950 or NOEMGP_10575 or NOEMGP_11080 or NOEMGP_14425 or NOEMGP_14435.
- H+ + Octanoyl-ACP + Malonyl-acyl-carrierprotein- => CO2 + 3-oxodecanoyl-acp + ACP in the cytosol. Octanoyl-[acyl-carrier protein]:malonyl-[acyl-carrier-protein] C-acyltransferase (decarboxylating) (EC 2.3.1.179, 2.3.1.41), encoded by NOEMGP_04060 or NOEMGP_04080 or NOEMGP_09950 or NOEMGP_10575 or NOEMGP_11080 or NOEMGP_14415 or NOEMGP_14435 or NOEMGP_14440.
- H+ + NADPH + 3-oxodecanoyl-acp => NADP + (R)-3-Hydroxydecanoyl-[acyl-carrier protein] in the cytosol. (3R)-3-Hydroxydecanoyl-[acyl-carrier-protein]:NADP+ oxidoreductase (EC 2.3.1.85, 2.3.1.86), encoded by NOEMGP_04060 or NOEMGP_09950 or NOEMGP_10575 or NOEMGP_11080 or NOEMGP_14435.
- (R)-3-Hydroxydecanoyl-[acyl-carrier protein] <=> H2O + (2E)-Decenoyl-[acp] in the cytosol. (3R)-3-Hydroxybutanoyl-[acyl-carrier-protein] hydro-lyase (EC 2.3.1.85, 2.3.1.86), encoded by NOEMGP_04060 or NOEMGP_09950 or NOEMGP_10575 or NOEMGP_11080 or NOEMGP_14435 or NOEMGP_14450.
- H+ + NADH + (2E)-Decenoyl-[acp] => NAD + Decanoyl-ACP in the cytosol. Decanoyl-[acyl-carrier protein]:malonyl-CoA C-acyltransferase(decarboxylating, oxoacyl- and enoyl-reducing) (EC 1.3.1.9), encoded by NOEMGP_04060 or NOEMGP_09950 or NOEMGP_10575 or NOEMGP_11080 or NOEMGP_14425 or NOEMGP_14435.
- H+ + Decanoyl-ACP + Malonyl-acyl-carrierprotein- => CO2 + 3-oxododecanoyl-acp + ACP in the cytosol. Decanoyl-[acyl-carrier protein]:malonyl-[acyl-carrier-protein] C-acyltransferase (decarboxylating) (EC 2.3.1.179, 2.3.1.41), encoded by NOEMGP_04060 or NOEMGP_04080 or NOEMGP_09950 or NOEMGP_10575 or NOEMGP_11080 or NOEMGP_14415 or NOEMGP_14435 or NOEMGP_14440.
- NADP + D-3-Hydroxydodecanoyl-[acp] <=> H+ + NADPH + 3-oxododecanoyl-acp in the cytosol. (3R)-3-Hydroxydodecanoyl-[acyl-carrier-protein]:NADP+ oxidoreductase (EC 2.3.1.85, 2.3.1.86), encoded by NOEMGP_04060 or NOEMGP_09950 or NOEMGP_10575 or NOEMGP_11080 or NOEMGP_14435.
- HMA <=> H2O + (2E)-Tetradecenoyl-[acp] in the cytosol. (3R)-3-Hydroxypalmitoyl-[acyl-carrier-protein] hydro-lyase (EC 2.3.1.85, 2.3.1.86), encoded by NOEMGP_04060 or NOEMGP_09950 or NOEMGP_10575 or NOEMGP_11080 or NOEMGP_14435 or NOEMGP_14450.
- H+ + NADH + (2E)-Tetradecenoyl-[acp] => NAD + Myristoyl-ACP in the cytosol. Tetradecanoyl-[acyl-carrier protein]:malonyl-CoA C-acyltransferase(decarboxylating, oxoacyl- and enoyl-reducing) (EC 1.3.1.9), encoded by NOEMGP_04060 or NOEMGP_09950 or NOEMGP_10575 or NOEMGP_11080 or NOEMGP_14425 or NOEMGP_14435.
- H+ + Myristoyl-ACP + Malonyl-acyl-carrierprotein- => CO2 + 3-oxohexadecanoyl-acp + ACP in the cytosol. Tetradecanoyl-[acyl-carrier protein]:malonyl-[acyl-carrier-protein] C-acyltransferase (decarboxylating) (EC 2.3.1.179, 2.3.1.41), encoded by NOEMGP_04060 or NOEMGP_04080 or NOEMGP_09950 or NOEMGP_10575 or NOEMGP_11080 or NOEMGP_14415 or NOEMGP_14435 or NOEMGP_14440.
- NADP + R-3-hydroxypalmitoyl-acyl-carrierprotein- <=> H+ + NADPH + 3-oxohexadecanoyl-acp in the cytosol. (3R)-3-Hydroxypalmitoyl-[acyl-carrier-protein]:NADP+ oxidoreductase (EC 2.3.1.85, 2.3.1.86), encoded by NOEMGP_04060 or NOEMGP_09950 or NOEMGP_10575 or NOEMGP_11080 or NOEMGP_14435.
- H+ + NADH + trans-2,3-Dehydroacyl-[acyl-carrier protein] => NAD + Acyl-[acyl-carrier protein] in the cytosol. acyl-[acyl-carrier-protein]:NAD+ oxidoreductase (EC 1.3.1.9), encoded by NOEMGP_14425.
- R-3-hydroxypalmitoyl-acyl-carrierprotein- <=> H2O + 2-Hexadecenoyl-[acyl-carrier protein] in the cytosol. (3R)-3-Hydroxypalmitoyl-[acyl-carrier protein] hydro-lyase (EC 4.2.1.59, 4.2.1.58, 4.2.1.60, 4.2.1.61), encoded by NOEMGP_14450.
- H+ + NADH + (2E)-Octadecenoyl-[acp] => NAD + Stearoyl-[acyl-carrier protein] in the cytosol. rxn07579 (EC 1.3.1.9), encoded by NOEMGP_14425.
- H+ + Malonyl-acyl-carrierprotein- + cis-dec-3-enoyl-[acyl-carrier protein] => CO2 + ACP + 3-oxo-cis-dodec-5-enoyl-[acyl-carrier protein] in the cytosol. 3-oxoacyl-[acyl-carrier-protein] synthase (n-C12:1) (EC 2.3.1.179, 2.3.1.41), encoded by NOEMGP_14440.
- H+ + NADPH + 3-oxo-cis-dodec-5-enoyl-[acyl-carrier protein] <=> NADP + (R)-3-hydroxy-cis-dodec-5-enoyl-[acyl-carrier protein] in the cytosol. 3-oxoacyl-[acyl-carrier-protein] reductase (n-C12:1) (EC 1.1.1.100), encoded by NOEMGP_04060.
- (R)-3-hydroxy-cis-dodec-5-enoyl-[acyl-carrier protein] => H2O + trans-3-cis-5-dodecenoyl-[acyl-carrier protein] in the cytosol. 3-hydroxyacyl-[acyl-carrier-protein] dehydratase (n-C12:1) (EC 4.2.1.59, 4.2.1.58, 4.2.1.60, 4.2.1.61), encoded by NOEMGP_14450.
- H+ + NADH + trans-3-cis-5-dodecenoyl-[acyl-carrier protein] <=> NAD + cis-dodec-5-enoyl-[acyl-carrier protein] in the cytosol. enoyl-[acyl-carrier-protein] reductase (NADH) (n-C12:1) (EC 1.3.1.9), encoded by NOEMGP_14425.
- H+ + Malonyl-acyl-carrierprotein- + cis-dodec-5-enoyl-[acyl-carrier protein] => CO2 + ACP + 3-oxo-cis-myristol-7-eoyl-[acyl-carrier protein] in the cytosol. 3-oxoacyl-[acyl-carrier-protein] synthase (n-C14:1) (EC 2.3.1.179, 2.3.1.41), encoded by NOEMGP_14440.
- H+ + NADPH + 3-oxo-cis-myristol-7-eoyl-[acyl-carrier protein] <=> NADP + (R)-3-hydroxy-cis-myristol-7-eoyl-[acyl-carrier protein] in the cytosol. 3-oxoacyl-[acyl-carrier-protein] reductase (n-C14:1) (EC 1.1.1.100), encoded by NOEMGP_04060.
- (R)-3-hydroxy-cis-myristol-7-eoyl-[acyl-carrier protein] => H2O + trans-3-cis-7-myristoleoyl-[acyl-carrier protein] in the cytosol. 3-hydroxyacyl-[acyl-carrier-protein] dehydratase (n-C14:1) (EC 4.2.1.59, 4.2.1.58, 4.2.1.60, 4.2.1.61), encoded by NOEMGP_14450.
- H+ + NADH + trans-3-cis-7-myristoleoyl-[acyl-carrier protein] <=> NAD + Tetradecenoyl-ACP in the cytosol. enoyl-[acyl-carrier-protein] reductase (NADH) (n-C14:1) (EC 1.3.1.9), encoded by NOEMGP_14425.
- H+ + Malonyl-acyl-carrierprotein- + Tetradecenoyl-ACP => CO2 + ACP + 3-oxo-cis-palm-9-eoyl-[acyl-carrier protein] in the cytosol. 3-oxoacyl-[acyl-carrier-protein] synthase (n-C16:1) (EC 2.3.1.179, 2.3.1.41), encoded by NOEMGP_14440.
- H+ + NADPH + 3-oxo-cis-palm-9-eoyl-[acyl-carrier protein] <=> NADP + (R)-3-hydroxy-cis-palm-9-eoyl-[acyl-carrier protein] in the cytosol. 3-oxoacyl-[acyl-carrier-protein] reductase (n-C16:1) (EC 1.1.1.100), encoded by NOEMGP_04060.
- (R)-3-hydroxy-cis-palm-9-eoyl-[acyl-carrier protein] => H2O + trans-3-cis-9-palmitoleoyl-[acyl-carrier protein] in the cytosol. 3-hydroxyacyl-[acyl-carrier-protein] dehydratase (n-C16:1) (EC 4.2.1.59, 4.2.1.58, 4.2.1.60, 4.2.1.61), encoded by NOEMGP_14450.
- H+ + NADH + trans-3-cis-9-palmitoleoyl-[acyl-carrier protein] <=> NAD + Hexadecenoyl-ACP in the cytosol. enoyl-[acyl-carrier-protein] reductase (NADH) (n-C16:1) (EC 1.3.1.9), encoded by NOEMGP_14425.
- H+ + Malonyl-acyl-carrierprotein- + Hexadecenoyl-ACP => CO2 + ACP + 3-oxo-cis-vacc-11-enoyl-[acyl-carrier protein] in the cytosol. 3-oxoacyl-[acyl-carrier-protein] synthase (n-C18:1) (EC 2.3.1.179, 2.3.1.41), encoded by NOEMGP_14440.
- H+ + NADPH + 3-oxo-cis-vacc-11-enoyl-[acyl-carrier protein] <=> NADP + (R)-3-hydroxy-cis-vacc-11-enoyl-[acyl-carrier protein] in the cytosol. 3-oxoacyl-[acyl-carrier-protein] reductase (n-C18:1) (EC 1.1.1.100), encoded by NOEMGP_04060.
- (R)-3-hydroxy-cis-vacc-11-enoyl-[acyl-carrier protein] => H2O + trans-3-cis-11-vacceoyl-[acyl-carrier protein] in the cytosol. 3-hydroxyacyl-[acyl-carrier-protein] dehydratase (n-C18:1) (EC 4.2.1.59, 4.2.1.58, 4.2.1.60, 4.2.1.61), encoded by NOEMGP_14450.
- H+ + NADH + trans-3-cis-11-vacceoyl-[acyl-carrier protein] <=> NAD + Octadecenoyl-ACP in the cytosol. enoyl-[acyl-carrier-protein] reductase (NADH) (n-C18:1) (EC 1.3.1.9), encoded by NOEMGP_14425.
- H+ + Acetyl-CoA + Malonyl-acyl-carrierprotein- => CO2 + CoA + Acetoacetyl-ACP in the cytosol. beta-ketoacyl-ACP synthase (2) (EC 2.3.1.180), encoded by NOEMGP_04080 or NOEMGP_14415.
- 12 H+ + 8 NADPH + 4 Malonyl-acyl-carrierprotein- + Iso-C6:0 ACP => 4 H2O + 4 CO2 + 8 NADP + 4 ACP + Iso-C14:0 ACP in the cytosol. b-ketoacyl synthetase (Iso-C14:0) (EC 2.3.1.179, 2.3.1.41), encoded by NOEMGP_14440.
- 12 H+ + 8 NADPH + 4 Malonyl-acyl-carrierprotein- + Iso-C7:0 ACP => 4 H2O + 4 CO2 + 8 NADP + 4 ACP + iso-C15:0 ACP in the cytosol. b-ketoacyl synthetase (Iso-C15:0) (EC 2.3.1.179, 2.3.1.41), encoded by NOEMGP_14440.
- 15 H+ + 10 NADPH + 5 Malonyl-acyl-carrierprotein- + Fatty Acid (n-C5:0 ACP) => 5 H2O + 5 CO2 + 10 NADP + 5 ACP + pentadecanoyl-ACP (n-C15:0ACP) in the cytosol. b-ketoacyl synthetase (C15:0) (EC 2.3.1.179, 2.3.1.41), encoded by NOEMGP_14440.
- 15 H+ + 10 NADPH + 5 Malonyl-acyl-carrierprotein- + Iso-C6:0 ACP => 5 H2O + 5 CO2 + 10 NADP + 5 ACP + Iso-C16:0 ACP in the cytosol. b-ketoacyl synthetase (Iso-C16:0) (EC 2.3.1.179, 2.3.1.41), encoded by NOEMGP_14440.
- 18 H+ + 12 NADPH + 6 Malonyl-acyl-carrierprotein- + Fatty Acid (n-C5:0 ACP) => 6 H2O + 6 CO2 + 12 NADP + 6 ACP + heptadecanoyl-ACP (n-C17:0ACP) in the cytosol. b-ketoacyl synthetase (C17:0) (EC 2.3.1.179, 2.3.1.41), encoded by NOEMGP_14440.

Genes: NOEMGP_04060, NOEMGP_09950, NOEMGP_10575, NOEMGP_11080, NOEMGP_14425, NOEMGP_14435, NOEMGP_14450, NOEMGP_04080, NOEMGP_14415, NOEMGP_14440